One subsystem of filtered-Reactions.tbl (DriesClose/Validation-PaRMMoSaHN), a genome-scale metabolic model of an organism or community that the file does not name: 28 reactions and 7 genes.

1. Adenosine 5'-monophosphate phosphohydrolase, EC 3.1.3.5
   H2O + AMP => Phosphate + Adenosine  (cytosol)
   Genes: EGBHEG_18525

2. Adenosine:phosphate alpha-D-ribosyltransferase, EC 2.4.2.1
   Phosphate + Adenosine <=> Adenine + Ribose 1-phosphate  (cytosol)
   Genes: EGBHEG_10585 or EGBHEG_10700 or EGBHEG_16100

3. Deoxyadenosine:orthophosphate ribosyltransferase, EC 2.4.2.1
   Phosphate + Deoxyadenosine <=> Adenine + deoxyribose-1-phosphate  (cytosol)
   Genes: EGBHEG_10585 or EGBHEG_10700 or EGBHEG_16100

4. Deoxyguanosine:orthophosphate ribosyltransferase, EC 2.4.2.1
   Phosphate + Deoxyguanosine <=> Guanine + deoxyribose-1-phosphate  (cytosol)
   Genes: EGBHEG_10585 or EGBHEG_10700 or EGBHEG_16100

5. guanosine:phosphate alpha-D-ribosyltransferase, EC 2.4.2.1
   Phosphate + Guanosine <=> Ribose 1-phosphate + Guanine  (cytosol)
   Genes: EGBHEG_10585 or EGBHEG_10700 or EGBHEG_16100

6. inosine:phosphate alpha-D-ribosyltransferase, EC 2.4.2.1
   Phosphate + Inosine <=> Ribose 1-phosphate + HYXN  (cytosol)
   Genes: EGBHEG_10585 or EGBHEG_10700 or EGBHEG_16100

7. hypoxanthine:NAD+ oxidoreductase, EC 1.17.1.4, 1.1.1.204
   H2O + NAD + HYXN <=> H+ + NADH + XAN  (cytosol)
   Genes: EGBHEG_01185 or EGBHEG_01200 or EGBHEG_25115

8. xanthine:NAD+ oxidoreductase, EC 1.17.1.4, 1.1.1.204
   H2O + NAD + XAN <=> H+ + NADH + Urate  (cytosol)
   Genes: EGBHEG_01185 or EGBHEG_01200 or EGBHEG_25115

9. Deoxyinosine:orthophosphate ribosyltransferase, EC 2.4.2.1
   Phosphate + Deoxyinosine <=> HYXN + deoxyribose-1-phosphate  (cytosol)
   Genes: EGBHEG_10585 or EGBHEG_10700 or EGBHEG_16100

10. deoxyuridine:orthophosphate 2-deoxy-D-ribosyltransferase, EC 2.4.2.1
   Phosphate + Deoxyuridine <=> Uracil + deoxyribose-1-phosphate  (cytosol)
   Genes: EGBHEG_10585 or EGBHEG_10700 or EGBHEG_16100

11. purine-nucleoside:phosphate ribosyltransferase, EC 2.4.2.1
   Phosphate + Nebularine <=> Ribose 1-phosphate + Purine  (cytosol)
   Genes: EGBHEG_10585 or EGBHEG_10700 or EGBHEG_16100

12. Cytidine-5'-monophosphate phosphohydrolase, EC 3.1.3.5
   H2O + CMP => Phosphate + Cytidine  (cytosol)
   Genes: EGBHEG_18525

13. Uridine 5'-monophosphate phosphohydrolase, EC 3.1.3.5
   H2O + UMP => Phosphate + Uridine  (cytosol)
   Genes: EGBHEG_18525

14. Inosine 5'-monophosphate phosphohydrolase, EC 3.1.3.5
   H2O + IMP => Phosphate + Inosine  (cytosol)
   Genes: EGBHEG_18525

15. Guanosine 5'-monophosphate phosphohydrolase, EC 3.1.3.5
   H2O + GMP => Phosphate + Guanosine  (cytosol)
   Genes: EGBHEG_18525

16. Thymidylate 5'-phosphohydrolase, EC 3.1.3.5
   H2O + dTMP => Phosphate + Thymidine  (cytosol)
   Genes: EGBHEG_18525

17. 2'-Deoxycytidine 5'-monophosphate phosphohydrolase, EC 3.1.3.5
   H2O + dCMP => Phosphate + Deoxycytidine  (cytosol)
   Genes: EGBHEG_18525

18. 2'-Deoxyguanosine 5'-monophosphate phosphohydrolase, EC 3.1.3.5
   H2O + dGMP => Phosphate + Deoxyguanosine  (cytosol)
   Genes: EGBHEG_18525

19. 2'-Deoxyadenosine 5'-monophosphate phosphohydrolase, EC 3.1.3.5
   H2O + dAMP => Phosphate + Deoxyadenosine  (cytosol)
   Genes: EGBHEG_18525

20. 2'-Deoxyuridine 5'-monophosphate phosphohydrolase, EC 3.1.3.5
   H2O + dUMP => Phosphate + Deoxyuridine  (cytosol)
   Genes: EGBHEG_18525

21. Nicotinamide ribonucleotide phosphohydrolase, EC 3.1.3.5
   H2O + Nicotinamide ribonucleotide => Phosphate + N-Ribosylnicotinamide  (cytosol)
   Genes: EGBHEG_18525

22. N-Ribosylnicotinamide:orthophosphate ribosyltransferase, EC 2.4.2.1
   Phosphate + N-Ribosylnicotinamide => H+ + Ribose 1-phosphate + Nicotinamide  (cytosol)
   Genes: EGBHEG_10585 or EGBHEG_10700 or EGBHEG_16100

23. Xanthosine 5'-phosphate phosphohydrolase, EC 3.1.3.5
   H2O + XMP => Phosphate + Xanthosine  (cytosol)
   Genes: EGBHEG_18525

24. Xanthosine:orthophosphate ribosyltransferase, EC 2.4.2.1
   Phosphate + Xanthosine => Ribose 1-phosphate + XAN  (cytosol)
   Genes: EGBHEG_10585 or EGBHEG_10700 or EGBHEG_16100

25. Nicotinate D-ribonucleotide phosphohydrolase, EC 3.1.3.5
   H2O + Nicotinate ribonucleotide => Phosphate + Nicotinate D-ribonucleoside  (cytosol)
   Genes: EGBHEG_18525

26. Nicotinate D-ribonucleoside:orthophosphate ribosyltransferase, EC 2.4.2.1
   Phosphate + Nicotinate D-ribonucleoside => H+ + Ribose 1-phosphate + Niacin  (cytosol)
   Genes: EGBHEG_10585 or EGBHEG_10700 or EGBHEG_16100

27. 5'-ribonucleotide phosphohydrolase, EC 3.1.3.5
   H2O + 5'-Ribonucleotide => Phosphate + H+ + Ribonucleoside  (cytosol)
   Genes: EGBHEG_18525

28. 5'-nucleotidase (dIMP), EC 3.1.3.5
   H2O + dIMP => Phosphate + Deoxyinosine  (cytosol)
   Genes: EGBHEG_18525

Genes: EGBHEG_18525, EGBHEG_10585, EGBHEG_10700, EGBHEG_16100, EGBHEG_01185, EGBHEG_01200, EGBHEG_25115

Subsystem: inosine 5'-phosphate degradation